One subsystem of Path2Models BMID000000140388, a genome-scale metabolic model of Bacillus amyloliquefaciens XH7: 5 reactions and 7 genes.
The model assigns no subsystems; reactions are grouped by the KEGG pathway of their KEGG reaction, so a group may be only a fragment of its pathway. Arrows are two-way because the pipeline did not curate directions.

1. 5,10-Methylenetetrahydrofolate:glycine hydroxymethyltransferase, EC 2.1.2.1
   (6R)-5,10-methylenetetrahydrofolate + H2O + glycine ⇌ L-serine + (6S)-5,6,7,8-tetrahydrofolate  (intracellular)
   Genes: BAXH7_03826 or BAXH7_02576

2. (5-Glutamyl)-peptide:amino-acid 5-glutamyltransferase, EC 2.3.2.2
   H2O + gamma-Glutamyl-beta-cyanoalanine ⇌ H(+) + 3-cyano-L-alaninate + L-glutamate  (intracellular)
   Genes: BAXH7_01582 or BAXH7_03741

3. gamma-Glutamyl-beta-aminopropiononitrile amidohydrolase, EC 2.3.2.2
   H2O + gamma-glutamyl-beta-aminopropiononitrile ⇌ β-aminopropionitrile + L-glutamate  (intracellular)
   Genes: BAXH7_01582 or BAXH7_03741

4. L-Asparagine amidohydrolase, EC 3.5.1.1, 3.5.1.38, 3.5.5.4
   NH4(+) + L-aspartate(1-) ⇌ L-asparagine zwitterion + H2O  (intracellular)
   Genes: BAXH7_02465 or BAXH7_01062 or BAXH7_03066

5. L-aspartate:ammonia ligase (AMP-forming), EC 6.3.1.1, 6.3.5.4
   H(+) + diphosphate(3-) + AMP + L-asparagine zwitterion ⇌ NH4(+) + ATP + L-aspartate(1-)  (intracellular)
   Genes: BAXH7_01062 or BAXH7_02465 or BAXH7_03066

Genes: BAXH7_02465, BAXH7_01062, BAXH7_03066, BAXH7_03826, BAXH7_02576, BAXH7_01582, BAXH7_03741

Subsystem: Cyanoamino acid metabolism